One subsystem of Bacteria_sp_5 (MetabioinfomicsLab/Sanguineti_2025_code), a genome-scale metabolic model of an organism or community that the file does not name: 5 reactions and 2 genes.

1. 3-aminopropanal:NAD+ oxidoreductase, EC 1.2.1.19, 1.5.1.35
   2 H+ + NADH + beta-Alanine <-> H2O + NAD + 3-Aminopropanal  (cytosol)
   Genes: mca_mca_bin_89263_contig_118634_1313_3
   KEGG R00904; MetaNetX MNXR95748

2. putrescine:2-oxoglutarate aminotransferase, EC 2.6.1.29
   2-Oxoglutarate + Putrescine -> L-Glutamate + 4-Aminobutanal  (cytosol)
   Genes: mca_mca_bin_89263_contig_106912_1965_901
   KEGG R01155; MetaNetX MNXR103337

3. 4-aminobutanal:NAD+ 1-oxidoreductase, EC 1.2.1.19, 1.5.1.35
   H2O + NAD + 4-Aminobutanal -> 2 H+ + NADH + GABA  (cytosol)
   Genes: mca_mca_bin_89263_contig_118634_1313_3
   KEGG R02549; MetaNetX MNXR95191

4. rxn05118, EC 2.6.1.82
   4-Aminobutanal <-> H2O + 1-Pyrroline  (cytosol)
   Genes: mca_mca_bin_89263_contig_106912_1965_901
   KEGG R07408; MetaNetX MNXR103470

5. 1-pyrroline dehydrogenase, EC 1.2.1.19, 1.5.1.35
   2 H2O + NAD + 1-Pyrroline -> 2 H+ + NADH + GABA  (cytosol)
   Genes: mca_mca_bin_89263_contig_118634_1313_3
   MetaNetX MNXR114986

Genes: mca_mca_bin_89263_contig_118634_1313_3, mca_mca_bin_89263_contig_106912_1965_901

Subsystem: seed.pwy20